# Galactose metabolism - Erwinia amylovora CFBP1430
KEGG pathway eam00052
Organism: Erwinia amylovora CFBP1430 (Prokaryotes > Bacteria > Enterobacteria > Erwinia)
Genes are placed on KEGG's reference pathway by orthology. The organism may not use every step.
Class: Metabolism > Carbohydrate metabolism

## Galactose degradation, Leloir pathway, galactose => alpha-D-glucose-1P (module M00632, complete in this genome)
(1) D-Galactose <=> alpha-D-Galactose (R10619, EC 5.1.3.3). Catalysed by aldose 1-epimerase: galM (EAMY_1190).
(2) alpha-D-Galactose => alpha-D-Galactose 1-phosphate. ATP + alpha-D-Galactose <=> ADP + alpha-D-Galactose 1-phosphate (R01092, EC 2.7.1.6). Catalysed by galactokinase: galK (EAMY_1191).
(3) alpha-D-Galactose 1-phosphate + UDP-glucose <=> UDP-alpha-D-galactose + D-Glucose 1-phosphate. UDP-glucose + alpha-D-Galactose 1-phosphate <=> D-Glucose 1-phosphate + UDP-alpha-D-galactose (R00955, EC 2.7.7.12). Catalysed by UDPglucose--hexose-1-phosphate uridylyltransferase: galT (EAMY_1192).
(4) UDP-alpha-D-galactose <=> UDP-glucose. UDP-glucose <=> UDP-alpha-D-galactose (R00291, EC 5.1.3.2). Catalysed by UDP-glucose 4-epimerase: galE2 (EAMY_2237), galE (EAMY_2240).

## Further reactions
* UDP-alpha-D-galactose <=> UDP-alpha-D-galactofuranose (R00505, EC 5.4.99.9). Catalysed by UDP-galactopyranose mutase: glf (EAMY_2233).
* D-Tagatose 6-phosphate <=> D-Tagatose 1,6-bisphosphate. D-Tagatose 6-phosphate + ATP <=> D-Tagatose 1,6-bisphosphate + ADP (R03236, EC 2.7.1.11). Catalysed by 6-phosphofructokinase 1: pfkA (EAMY_0108).
* D-Tagatose 6-phosphate <=> D-Tagatose 1,6-bisphosphate. CTP + D-Tagatose 6-phosphate <=> CDP + D-Tagatose 1,6-bisphosphate (R03237, EC 2.7.1.11). Catalysed by 6-phosphofructokinase 1: pfkA.
* D-Tagatose 6-phosphate <=> D-Tagatose 1,6-bisphosphate. UTP + D-Tagatose 6-phosphate <=> UDP + D-Tagatose 1,6-bisphosphate (R03238, EC 2.7.1.11). Catalysed by 6-phosphofructokinase 1: pfkA.
* D-Tagatose 6-phosphate <=> D-Tagatose 1,6-bisphosphate. ITP + D-Tagatose 6-phosphate <=> IDP + D-Tagatose 1,6-bisphosphate (R03239, EC 2.7.1.11). Catalysed by 6-phosphofructokinase 1: pfkA.
* Lactose => alpha-D-Glucose + D-Galactose. Lactose + H2O <=> alpha-D-Glucose + D-Galactose (R01678, EC 3.2.1.23). Catalysed by beta-galactosidase: lacZ3 (EAMY_0912).
* alpha-D-Glucose <=> alpha-D-Glucose 6-phosphate. ATP + alpha-D-Glucose <=> ADP + alpha-D-Glucose 6-phosphate (R01786, EC 2.7.1.2). Catalysed by glucokinase: glk (EAMY_2468).
* Galactan => D-Galactose. Galactan + H2O <=> D-Galactose + Galactan (R01105, EC 3.2.1.23). Catalysed by beta-galactosidase: lacZ3.
* Sucrose => D-Glucose + D-Fructose. Sucrose + H2O <=> D-Fructose + D-Glucose (R00801, EC 3.2.1.10, 3.2.1.26). Catalysed by oligo-1,6-glucosidase: malL (EAMY_1858); beta-fructofuranosidase: scrB (EAMY_1615).
* Raffinose => Melibiose. Raffinose + H2O <=> Melibiose + D-Fructose (R02410, EC 3.2.1.26). Catalysed by beta-fructofuranosidase: scrB.
* Stachyose => D-Gal alpha 1->6D-Gal alpha 1->6D-Glucose. Stachyose + H2O <=> D-Gal alpha 1->6D-Gal alpha 1->6D-Glucose + D-Fructose (R03635, EC 3.2.1.26). Catalysed by beta-fructofuranosidase: scrB.
* D-Glucose 1-phosphate <=> UDP-glucose. UTP + D-Glucose 1-phosphate <=> Diphosphate + UDP-glucose (R00289, EC 2.7.7.9). Catalysed by UTP--glucose-1-phosphate uridylyltransferase: galF (EAMY_2241), galU (EAMY_1962).
* D-Glucose 1-phosphate <=> alpha-D-Glucose 6-phosphate (R00959, EC 5.4.2.2). Catalysed by phosphoglucomutase: pgm (EAMY_1153).

## Modules complete in this genome
* Galactose degradation, Leloir pathway, galactose => alpha-D-glucose-1P (M00632)
* UDP-Gal biosynthesis, Gal => UDP-Gal (M00554)
* UDP-Galf biosynthesis, UDP-Glc => UDP-Galf (M01004)
